A KEGG organism pathway
Organism: Limnobacter thiooxidans (Prokaryotes > Bacteria > Betaproteobacteria > Limnobacter) (part 1 of 2)
Genes are placed on KEGG's reference pathway by orthology. The organism may not use every step.

## Reaction sequence 1
1) Oxaloacetate + Propanoyl-CoA <=> 2-Methylcitrate. 2-Methylcitrate + CoA <=> Propanoyl-CoA + Oxaloacetate + H2O (R00931, EC 2.3.3.5). Catalysed by 2-methylcitrate synthase: prpC (RGQ30_18860).
2) 2-Methylcitrate <=> 2-Methyl-trans-aconitate. 2-Methylcitrate <=> 2-Methyl-trans-aconitate + H2O (R11263, EC 4.2.1.117). Catalysed by 2-methylcitrate dehydratase (2-methyl-trans-aconitate forming): acnD (RGQ30_18870).
3) 2-Methyl-trans-aconitate <=> (Z)-But-2-ene-1,2,3-tricarboxylate (R11264, EC 5.3.3.-). Catalysed by 2-methylaconitate isomerase: prpF (RGQ30_18880).
4) (Z)-But-2-ene-1,2,3-tricarboxylate <=> (2S,3R)-3-Hydroxybutane-1,2,3-tricarboxylate. (2S,3R)-3-Hydroxybutane-1,2,3-tricarboxylate <=> (Z)-But-2-ene-1,2,3-tricarboxylate + H2O (R04425, EC 4.2.1.99). Catalysed by aconitate hydratase 2 / 2-methylisocitrate dehydratase: acnB (RGQ30_18920); aconitate hydratase A / 2-methylisocitrate dehydratase: acnA (RGQ30_18970).
5) (2S,3R)-3-Hydroxybutane-1,2,3-tricarboxylate <=> Succinate. (2S,3R)-3-Hydroxybutane-1,2,3-tricarboxylate <=> Pyruvate + Succinate (R00409, EC 4.1.3.30). Catalysed by isocitrate/methylisocitrate lyase: aceA (RGQ30_10970); methylisocitrate lyase: prpB (RGQ30_18850).
6) Succinate <=> Fumarate. Quinone + Succinate <=> Hydroquinone + Fumarate (R02164, EC 1.3.5.1). Catalysed by succinate dehydrogenase flavoprotein subunit: sdhA (RGQ30_18720); succinate dehydrogenase iron-sulfur subunit: RGQ30_18710; succinate dehydrogenase cytochrome b subunit: sdhC (RGQ30_18740); succinate dehydrogenase membrane anchor subunit: sdhD (RGQ30_18730).
7) Fumarate <=> (S)-Malate. (S)-Malate <=> Fumarate + H2O (R01082, EC 4.2.1.2). Catalysed by fumarate hydratase, class I: RGQ30_22970.
8) (S)-Malate <=> Oxaloacetate. (S)-Malate + NAD+ <=> Oxaloacetate + NADH + H+ (R00342, EC 1.1.1.37). Catalysed by malate dehydrogenase: RGQ30_18760.

## Reaction sequence 2
1) L-Aspartate <=> 4-Phospho-L-aspartate. ATP + L-Aspartate <=> ADP + 4-Phospho-L-aspartate (R00480, EC 2.7.2.4). Catalysed by aspartate kinase: RGQ30_14650.
2) 4-Phospho-L-aspartate <=> L-Aspartate 4-semialdehyde. L-Aspartate 4-semialdehyde + Orthophosphate + NADP+ <=> 4-Phospho-L-aspartate + NADPH + H+ (R02291, EC 1.2.1.11). Catalysed by aspartate-semialdehyde dehydrogenase: asd_1 (RGQ30_14540).
3) L-Aspartate 4-semialdehyde <=> L-2,4-Diaminobutanoate. L-Glutamate + L-Aspartate 4-semialdehyde <=> 2-Oxoglutarate + L-2,4-Diaminobutanoate (R06977, EC 2.6.1.76). Catalysed by diaminobutyrate-2-oxoglutarate transaminase: ectB (RGQ30_10070).
4) L-2,4-Diaminobutanoate <=> N(gamma)-Acetyldiaminobutyrate. L-2,4-Diaminobutanoate + Acetyl-CoA <=> N(gamma)-Acetyldiaminobutyrate + CoA (R06978, EC 2.3.1.178). Catalysed by L-2,4-diaminobutyric acid acetyltransferase: ectA (RGQ30_10060).
5) N(gamma)-Acetyldiaminobutyrate <=> Ectoine. N(gamma)-Acetyldiaminobutyrate <=> H2O + Ectoine (R06979, EC 4.2.1.108). Catalysed by L-ectoine synthase: RGQ30_10080.

## Reaction sequence 3
1) D-Fructose 6-phosphate + D-Glyceraldehyde 3-phosphate <=> D-Erythrose 4-phosphate + D-Xylulose 5-phosphate (R01067, EC 2.2.1.1). Catalysed by transketolase: RGQ30_02400, RGQ30_02410, tkt (RGQ30_07240).
2) D-Erythrose 4-phosphate + D-Fructose 6-phosphate <=> Sedoheptulose 7-phosphate + D-Glyceraldehyde 3-phosphate. Sedoheptulose 7-phosphate + D-Glyceraldehyde 3-phosphate <=> D-Erythrose 4-phosphate + D-Fructose 6-phosphate (R08575, EC 2.2.1.2). Catalysed by transaldolase: tal (RGQ30_24470).
3) Sedoheptulose 7-phosphate + D-Glyceraldehyde 3-phosphate <=> D-Ribose 5-phosphate + D-Xylulose 5-phosphate (R01641, EC 2.2.1.1). Catalysed by transketolase: RGQ30_02400, RGQ30_02410, tkt.
4) D-Xylulose 5-phosphate <=> D-Ribulose 5-phosphate. D-Ribulose 5-phosphate <=> D-Xylulose 5-phosphate (R01529, EC 5.1.3.1). Catalysed by ribulose-phosphate 3-epimerase: rpe (RGQ30_04480).
5) D-Ribulose 5-phosphate <=> D-Ribose 5-phosphate. D-Ribose 5-phosphate <=> D-Ribulose 5-phosphate (R01056, EC 5.3.1.6). Catalysed by ribose 5-phosphate isomerase A: rpiA (RGQ30_13500).

## Reaction sequence 4
1) Sulfate <=> Adenylyl sulfate. ATP + Sulfate <=> Diphosphate + Adenylyl sulfate (R00529, EC 2.7.7.4). Catalysed by bifunctional enzyme CysN/CysC: cysN (RGQ30_02620); sulfate adenylyltransferase subunit 1: RGQ30_06290; sulfate adenylyltransferase subunit 2: RGQ30_02610, cysD (RGQ30_06300).
2) Adenylyl sulfate <=> 3'-Phosphoadenylyl sulfate. ATP + Adenylyl sulfate <=> ADP + 3'-Phosphoadenylyl sulfate (R00509, EC 2.7.1.25). Catalysed by bifunctional enzyme CysN/CysC: cysN.
3) 3'-Phosphoadenylyl sulfate <=> Sulfite. Thioredoxin + 3'-Phosphoadenylyl sulfate <=> Thioredoxin disulfide + Sulfite + Adenosine 3',5'-bisphosphate (R02021, EC 1.8.4.8). Catalysed by phosphoadenosine phosphosulfate reductase: RGQ30_06310.
4) Sulfite <=> Hydrogen sulfide. Hydrogen sulfide + 3 NADP+ + 3 H2O <=> Sulfite + 3 NADPH + 3 H+ (R00858, EC 1.8.1.2). Catalysed by sulfite reductase (NADPH) flavoprotein alpha-component: RGQ30_23440; sulfite reductase (NADPH) hemoprotein beta-component: RGQ30_06330.

## Reaction sequence 5
1) Nitrate <=> Nitrite. Nitrite + Acceptor + H2O <=> Nitrate + Reduced acceptor (R00798, EC 1.7.99.-). Catalysed by assimilatory nitrate reductase catalytic subunit: RGQ30_05810.
2) Nitrite <=> Ammonia. Ammonia + 3 NAD+ + 2 H2O <=> Nitrite + 3 NADH + 3 H+ (R00787, EC 1.7.1.4). Catalysed by nitrite reductase [NAD(P)H] small subunit: nirD (RGQ30_05800); nitrite reductase [NAD(P)H] large subunit: nirB (RGQ30_05790). Alternatively: Ammonia + 3 NADP+ + 2 H2O <=> Nitrite + 3 NADPH + 3 H+ (R00789, EC 1.7.1.4). Catalysed by nitrite reductase [NAD(P)H] small subunit: nirD; nitrite reductase [NAD(P)H] large subunit: nirB.

## Reaction sequence 6 (genes listed for only part of it)
1) CO2 + D-Ribulose 1,5-bisphosphate <=> 3-Phospho-D-glycerate. Reaction R00024. No gene is listed for this step.
2) 3-Phospho-D-glycerate <=> 3-Phospho-D-glyceroyl phosphate. ATP + 3-Phospho-D-glycerate <=> ADP + 3-Phospho-D-glyceroyl phosphate (R01512, EC 2.7.2.3). Catalysed by phosphoglycerate kinase: RGQ30_07280.
3) 3-Phospho-D-glyceroyl phosphate <=> D-Glyceraldehyde 3-phosphate. D-Glyceraldehyde 3-phosphate + Orthophosphate + NAD+ <=> 3-Phospho-D-glyceroyl phosphate + NADH + H+ (R01061, EC 1.2.1.12). Catalysed by glyceraldehyde 3-phosphate dehydrogenase (phosphorylating): gap (RGQ30_07250).
4) D-Glyceraldehyde 3-phosphate <=> Glycerone phosphate (R01015, EC 5.3.1.1). Catalysed by triosephosphate isomerase (TIM): tpiA (RGQ30_12370).
5) D-Glyceraldehyde 3-phosphate + Glycerone phosphate <=> D-Fructose 1,6-bisphosphate. D-Fructose 1,6-bisphosphate <=> Glycerone phosphate + D-Glyceraldehyde 3-phosphate (R01068, EC 4.1.2.13). Catalysed by fructose-bisphosphate aldolase, class II: fba (RGQ30_07300).
6) D-Fructose 1,6-bisphosphate <=> D-Fructose 6-phosphate. D-Fructose 1,6-bisphosphate + H2O <=> D-Fructose 6-phosphate + Orthophosphate (R00762, EC 3.1.3.11). Catalysed by fructose-1,6-bisphosphatase I: RGQ30_07780.
7) D-Fructose 6-phosphate + D-Glyceraldehyde 3-phosphate <=> D-Erythrose 4-phosphate + D-Xylulose 5-phosphate. Reaction R01067 (RGQ30_02400, RGQ30_02410, tkt), as in step 1 of reaction sequence 3.
8) D-Erythrose 4-phosphate + Glycerone phosphate <=> Sedoheptulose 1,7-bisphosphate. Sedoheptulose 1,7-bisphosphate <=> Glycerone phosphate + D-Erythrose 4-phosphate (R01829, EC 4.1.2.13). Catalysed by fructose-bisphosphate aldolase, class II: fba.
9) From the product of step 7: D-Erythrose 4-phosphate + D-Fructose 6-phosphate <=> Sedoheptulose 7-phosphate + D-Glyceraldehyde 3-phosphate. Reaction R08575 (tal), as in step 2 of reaction sequence 3.
10) From the product of step 8: Sedoheptulose 1,7-bisphosphate <=> Sedoheptulose 7-phosphate. Reaction R01845. No gene is listed for this step.
11) Sedoheptulose 7-phosphate + D-Glyceraldehyde 3-phosphate <=> D-Ribose 5-phosphate + D-Xylulose 5-phosphate. Reaction R01641 (RGQ30_02400, RGQ30_02410, tkt), as in step 3 of reaction sequence 3.
12) D-Ribose 5-phosphate <=> D-Ribulose 5-phosphate. Reaction R01056 (rpiA), as in step 5 of reaction sequence 3.
13) From the product of step 11: D-Xylulose 5-phosphate <=> D-Ribulose 5-phosphate. Reaction R01529 (rpe), as in step 4 of reaction sequence 3.
14) D-Ribulose 5-phosphate <=> D-Ribulose 1,5-bisphosphate. Reaction R01523. No gene is listed for this step.

## Reaction sequence 7 (genes listed for only part of it)
1) beta-D-Glucose 6-phosphate <=> D-Glucono-1,5-lactone 6-phosphate. beta-D-Glucose 6-phosphate + NADP+ <=> D-Glucono-1,5-lactone 6-phosphate + NADPH + H+ (R02736, EC 1.1.1.363, 1.1.1.49). Catalysed by glucose-6-phosphate 1-dehydrogenase: zwf (RGQ30_00660). Alternatively: beta-D-Glucose 6-phosphate + NAD+ <=> D-Glucono-1,5-lactone 6-phosphate + NADH + H+ (R10907, EC 1.1.1.363). Catalysed by glucose-6-phosphate 1-dehydrogenase: zwf.
2) D-Glucono-1,5-lactone 6-phosphate <=> 6-Phospho-D-gluconate. Reaction R02035. No gene is listed for this step.
3) 6-Phospho-D-gluconate <=> D-Ribulose 5-phosphate. Reaction R01528 or R10221. No gene is listed for this step.
4) D-Ribulose 5-phosphate <=> D-Xylulose 5-phosphate. Reaction R01529 (rpe), as in step 4 of reaction sequence 3.
5) From the product of step 3: D-Ribulose 5-phosphate <=> D-Ribose 5-phosphate. Reaction R01056 (rpiA), as in step 5 of reaction sequence 3.
6) D-Ribose 5-phosphate + D-Xylulose 5-phosphate <=> Sedoheptulose 7-phosphate + D-Glyceraldehyde 3-phosphate. Reaction R01641 (RGQ30_02400, RGQ30_02410, tkt), as in step 3 of reaction sequence 3.
7) Sedoheptulose 7-phosphate + D-Glyceraldehyde 3-phosphate <=> D-Erythrose 4-phosphate + D-Fructose 6-phosphate. Reaction R08575 (tal), as in step 2 of reaction sequence 3.
8) D-Erythrose 4-phosphate + D-Xylulose 5-phosphate <=> D-Fructose 6-phosphate + D-Glyceraldehyde 3-phosphate. Reaction R01067 (RGQ30_02400, RGQ30_02410, tkt), as in step 1 of reaction sequence 3.
9) D-Fructose 6-phosphate <=> alpha-D-Glucose 6-phosphate. alpha-D-Glucose 6-phosphate <=> D-Fructose 6-phosphate (R13199, EC 5.3.1.9). Catalysed by glucose-6-phosphate isomerase: pgi (RGQ30_23150).
10) alpha-D-Glucose 6-phosphate <=> beta-D-Glucose 6-phosphate (R02739, EC 5.3.1.9). Catalysed by glucose-6-phosphate isomerase: pgi.

## Reaction sequence 8 (genes listed for only part of it)
1) Acetyl-CoA <=> Pyruvate. Reaction R01196 or R10866. No gene is listed for this step.
2) Pyruvate <=> Phosphoenolpyruvate. ATP + Pyruvate + H2O <=> AMP + Phosphoenolpyruvate + Orthophosphate (R00199, EC 2.7.9.2). Catalysed by pyruvate, water dikinase: ppsA (RGQ30_15910).
3) Phosphoenolpyruvate <=> Oxaloacetate. Orthophosphate + Oxaloacetate <=> H2O + Phosphoenolpyruvate + CO2 (R00345, EC 4.1.1.31). Catalysed by phosphoenolpyruvate carboxylase: ppc_1 (RGQ30_00670), ppc_2 (RGQ30_18890).
4) Oxaloacetate <=> (S)-Malate. Reaction R00342 (RGQ30_18760), as in step 8 of reaction sequence 1.
5) (S)-Malate <=> Fumarate. Reaction R01082 (RGQ30_22970), as in step 7 of reaction sequence 1.
6) Fumarate <=> Succinate. Reaction R02164 (sdhA, RGQ30_18710, sdhC, sdhD), as in step 6 of reaction sequence 1.
7) Succinate <=> Succinyl-CoA. ATP + Succinate + CoA <=> ADP + Orthophosphate + Succinyl-CoA (R00405, EC 6.2.1.5). Catalysed by succinyl-CoA synthetase alpha subunit: sucD (RGQ30_07740); succinyl-CoA synthetase beta subunit: sucC (RGQ30_07730).
8) Succinyl-CoA <=> 2-Oxoglutarate. Reaction R01197. No gene is listed for this step.
9) 2-Oxoglutarate <=> Isocitrate. Isocitrate + NADP+ <=> 2-Oxoglutarate + CO2 + NADPH + H+ (R00267, EC 1.1.1.42). Catalysed by isocitrate dehydrogenase: icd (RGQ30_08910).
10) Isocitrate <=> cis-Aconitate. Isocitrate <=> cis-Aconitate + H2O (R01900, EC 4.2.1.3). Catalysed by aconitate hydratase: acnA; aconitate hydratase 2 / 2-methylisocitrate dehydratase: acnB.
11) cis-Aconitate <=> Citrate. Citrate <=> cis-Aconitate + H2O (R01325, EC 4.2.1.3). Catalysed by aconitate hydratase: acnA; aconitate hydratase 2 / 2-methylisocitrate dehydratase: acnB.
12) Citrate <=> (3S)-Citryl-CoA. Reaction R01322. No gene is listed for this step.
13) (3S)-Citryl-CoA <=> Oxaloacetate + Acetyl-CoA. Reaction R00354. No gene is listed for this step.

## Reaction sequence 9 (genes listed for only part of it)
1) Glycine <=> L-Serine. 5,10-Methylenetetrahydrofolate + Glycine + H2O <=> Tetrahydrofolate + L-Serine (R00945, EC 2.1.2.1). Catalysed by glycine hydroxymethyltransferase: RGQ30_06890.
2) L-Serine <=> Hydroxypyruvate. Reaction R00588. No gene is listed for this step.
3) Hydroxypyruvate <=> D-Glycerate. D-Glycerate + NAD+ <=> Hydroxypyruvate + NADH + H+ (R01388, EC 1.1.1.29). Catalysed by glycerate dehydrogenase: RGQ30_26670.
4) D-Glycerate <=> 2-Phospho-D-glycerate. D-Glycerate + ATP <=> 2-Phospho-D-glycerate + ADP (R08572, EC 2.7.1.165). Catalysed by glycerate 2-kinase: RGQ30_04650.
5) 2-Phospho-D-glycerate <=> Phosphoenolpyruvate. 2-Phospho-D-glycerate <=> Phosphoenolpyruvate + H2O (R00658, EC 4.2.1.11). Catalysed by enolase 1/2/3: eno (RGQ30_12600).
6) Phosphoenolpyruvate <=> Oxaloacetate. Reaction R00345 (ppc_1, ppc_2), as in step 3 of reaction sequence 8.
7) Oxaloacetate <=> (S)-Malate. Reaction R00342 (RGQ30_18760), as in step 8 of reaction sequence 1.
8) (S)-Malate <=> L-Malyl-CoA. Reaction R01256. No gene is listed for this step.
9) L-Malyl-CoA <=> Glyoxylate. Reaction R00473. No gene is listed for this step.
10) Glyoxylate <=> Glycine. Reaction R00588. No gene is listed for this step.

## Reaction sequence 10 (genes listed for only part of it)
1) beta-D-Glucose 6-phosphate <=> D-Glucono-1,5-lactone 6-phosphate. Reaction R02736 (zwf), as in step 1 of reaction sequence 7.
2) D-Glucono-1,5-lactone 6-phosphate <=> 6-Phospho-D-gluconate. Reaction R02035. No gene is listed for this step.
3) 6-Phospho-D-gluconate <=> 2-Dehydro-3-deoxy-6-phospho-D-gluconate. 6-Phospho-D-gluconate <=> 2-Dehydro-3-deoxy-6-phospho-D-gluconate + H2O (R02036, EC 4.2.1.12). Catalysed by phosphogluconate dehydratase: edd (RGQ30_00650).
4) 2-Dehydro-3-deoxy-6-phospho-D-gluconate <=> D-Glyceraldehyde 3-phosphate + Pyruvate (R05605, EC 4.1.2.14). Catalysed by 2-dehydro-3-deoxyphosphogluconate aldolase / (4S)-4-hydroxy-2-oxoglutarate aldolase: RGQ30_00640.

## Reaction sequence 11 (genes listed for only part of it)
1) S,S-Dimethyl-beta-propiothetin <=> 3-(Methylthio)propanoate. Reaction R10333. No gene is listed for this step.
2) 3-(Methylthio)propanoate <=> 3-(Methylthio)propanoyl-CoA. ATP + 3-(Methylthio)propanoate + CoA <=> AMP + Diphosphate + 3-(Methylthio)propanoyl-CoA (R10820, EC 6.2.1.44). Catalysed by 3-(methylthio)propionyl---CoA ligase: RGQ30_15520, RGQ30_17850.
3) 3-(Methylthio)propanoyl-CoA <=> 3-(Methylthio)acryloyl-CoA. 3-(Methylthio)propanoyl-CoA + Acceptor <=> 3-(Methylthio)acryloyl-CoA + Reduced acceptor (R11130, EC 1.3.99.41). Catalysed by 3-(methylsulfanyl)propanoyl-CoA dehydrogenase: RGQ30_23890, RGQ30_27250.
4) 3-(Methylthio)acryloyl-CoA <=> Methanethiol + Acetaldehyde. Reaction R10936. No gene is listed for this step.

## Further reactions
Acetyl-CoA <=> Malonyl-CoA. ATP + Acetyl-CoA + HCO3- <=> ADP + Orthophosphate + Malonyl-CoA (R00742, EC 6.4.1.2). Catalysed by acetyl-CoA carboxylase, biotin carboxylase subunit: accC (RGQ30_05430); acetyl-CoA carboxylase carboxyl transferase subunit alpha: RGQ30_12880; acetyl-CoA carboxylase carboxyl transferase subunit beta: accD (RGQ30_14600); acetyl-CoA carboxylase biotin carboxyl carrier protein: accB (RGQ30_05440).
3-Hydroxypropionyl-CoA <=> Propenoyl-CoA. 3-Hydroxypropionyl-CoA <=> Propenoyl-CoA + H2O (R03045, EC 4.2.1.17). Catalysed by enoyl-CoA hydratase: RGQ30_04600, RGQ30_13930; 3-hydroxyacyl-CoA dehydrogenase / enoyl-CoA hydratase / 3-hydroxybutyryl-CoA epimerase: RGQ30_03970.
Propenoyl-CoA <=> Propanoyl-CoA. Propanoyl-CoA + NADP+ <=> Propenoyl-CoA + NADPH + H+ (R00919, EC 1.3.1.-). Catalysed by acrylyl-CoA reductase (NADPH): RGQ30_04560, RGQ30_29160.
Crotonoyl-CoA <=> (S)-3-Hydroxybutanoyl-CoA. (S)-3-Hydroxybutanoyl-CoA <=> Crotonoyl-CoA + H2O (R03026, EC 4.2.1.17). Catalysed by enoyl-CoA hydratase: RGQ30_04600, RGQ30_13930; 3-hydroxyacyl-CoA dehydrogenase / enoyl-CoA hydratase / 3-hydroxybutyryl-CoA epimerase: RGQ30_03970.
(S)-3-Hydroxybutanoyl-CoA <=> Acetoacetyl-CoA. (S)-3-Hydroxybutanoyl-CoA + NAD+ <=> Acetoacetyl-CoA + NADH + H+ (R01975, EC 1.1.1.35). Catalysed by 3-hydroxyacyl-CoA dehydrogenase / enoyl-CoA hydratase / 3-hydroxybutyryl-CoA epimerase: RGQ30_03970; 3-hydroxyacyl-CoA dehydrogenase: RGQ30_27240.
Acetoacetyl-CoA <=> Acetyl-CoA. 2 Acetyl-CoA <=> CoA + Acetoacetyl-CoA (R00238, EC 2.3.1.16, 2.3.1.9). Catalysed by acetyl-CoA C-acetyltransferase: RGQ30_03960, RGQ30_09130, RGQ30_17220, RGQ30_18490, RGQ30_18530; acetyl-CoA acyltransferase: RGQ30_22050, RGQ30_27230.
Acetoacetyl-CoA <=> (R)-3-Hydroxybutanoyl-CoA. (R)-3-Hydroxybutanoyl-CoA + NADP+ <=> Acetoacetyl-CoA + NADPH + H+ (R01977, EC 1.1.1.36). Catalysed by acetoacetyl-CoA reductase: RGQ30_18520.
Oxaloacetate + Acetyl-CoA <=> Citrate. Citrate + CoA <=> Acetyl-CoA + H2O + Oxaloacetate (R00351, EC 2.3.3.1, 2.3.3.5). Catalysed by citrate synthase: RGQ30_18690; 2-methylcitrate synthase: prpC.
Isocitrate <=> Oxalosuccinate. Isocitrate + NADP+ <=> Oxalosuccinate + NADPH + H+ (R01899, EC 1.1.1.42). Catalysed by isocitrate dehydrogenase: icd.
Oxalosuccinate <=> 2-Oxoglutarate. Oxalosuccinate <=> 2-Oxoglutarate + CO2 (R00268, EC 1.1.1.42). Catalysed by isocitrate dehydrogenase: icd.
2-Oxoglutarate <=> L-Glutamate. L-Glutamate + NADP+ + H2O <=> 2-Oxoglutarate + Ammonia + NADPH + H+ (R00248, EC 1.4.1.13, 1.4.1.4). Catalysed by glutamate dehydrogenase (NADP+): gdhA (RGQ30_25740); glutamate synthase (NADPH) large chain: RGQ30_27820; glutamate synthase (NADPH) small chain: RGQ30_27810.
5-Oxopentanoate <=> Glutarate. 5-Oxopentanoate + NAD+ + H2O <=> Glutarate + NADH + H+ (R02401, EC 1.2.1.20). Catalysed by succinate-semialdehyde dehydrogenase / glutarate-semialdehyde dehydrogenase: RGQ30_07220.
5-Carboxy-2-pentenoyl-CoA <=> (3S)-3-Hydroxyadipyl-CoA. 5-Carboxy-2-pentenoyl-CoA + H2O <=> (3S)-3-Hydroxyadipyl-CoA (R06942, EC 4.2.1.17). Catalysed by enoyl-CoA hydratase: RGQ30_04600, RGQ30_13930; 3-hydroxyacyl-CoA dehydrogenase / enoyl-CoA hydratase / 3-hydroxybutyryl-CoA epimerase: RGQ30_03970.
(3S)-3-Hydroxyadipyl-CoA <=> 3-Oxoadipyl-CoA. (3S)-3-Hydroxyadipyl-CoA + NAD+ <=> 3-Oxoadipyl-CoA + NADH + H+ (R06941, EC 1.1.1.35). Catalysed by 3-hydroxyacyl-CoA dehydrogenase / enoyl-CoA hydratase / 3-hydroxybutyryl-CoA epimerase: RGQ30_03970.
3-Oxoadipyl-CoA <=> Succinyl-CoA. Succinyl-CoA + Acetyl-CoA <=> CoA + 3-Oxoadipyl-CoA (R00829, EC 2.3.1.16). Catalysed by acetyl-CoA acyltransferase: RGQ30_22050, RGQ30_27230.
Acetate <=> Acetyl-CoA. ATP + Acetate + CoA <=> AMP + Diphosphate + Acetyl-CoA (R00235, EC 6.2.1.1). Catalysed by acetyl-CoA synthetase: acs (RGQ30_22950).
10-Formyltetrahydrofolate <=> 5,10-Methenyltetrahydrofolate. 5,10-Methenyltetrahydrofolate + H2O <=> 10-Formyltetrahydrofolate + H+ (R01655, EC 3.5.4.9). Catalysed by methylenetetrahydrofolate dehydrogenase (NADP+) / methenyltetrahydrofolate cyclohydrolase: folD (RGQ30_13440).
5,10-Methenyltetrahydrofolate <=> 5,10-Methylenetetrahydrofolate. 5,10-Methylenetetrahydrofolate + NADP+ <=> 5,10-Methenyltetrahydrofolate + NADPH (R01220, EC 1.5.1.5). Catalysed by methylenetetrahydrofolate dehydrogenase (NADP+) / methenyltetrahydrofolate cyclohydrolase: folD.
5,10-Methylenetetrahydrofolate <=> 5-Methyltetrahydrofolate. 5-Methyltetrahydrofolate + NAD+ <=> 5,10-Methylenetetrahydrofolate + NADH + H+ (R07168, EC 1.5.1.54). Catalysed by methylenetetrahydrofolate reductase (NADH): metF (RGQ30_07900).
(2R)-3-Sulfolactate <=> 3-Sulfopyruvate. (2R)-3-Sulfolactate + NAD+ <=> 3-Sulfopyruvate + NADH + H+ (R07136, EC 1.1.1.37). Catalysed by malate dehydrogenase: RGQ30_18760.
D-Glyceraldehyde <=> D-Glycerate. D-Glyceraldehyde + H2O + Oxidized ferredoxin <=> D-Glycerate + H+ + Reduced ferredoxin (R08571, EC 1.2.7.5). Catalysed by aldehyde:ferredoxin oxidoreductase: RGQ30_09330.
5-Carboxymethyl-2-hydroxymuconate <=> 5-Carboxy-2-oxohept-3-enedioate (R04379, EC 5.3.3.10). Catalysed by 5-carboxymethyl-2-hydroxymuconate isomerase: RGQ30_09840.
3-Oxopropanoate <=> Acetyl-CoA. 3-Oxopropanoate + CoA + NAD+ <=> Acetyl-CoA + CO2 + NADH + H+ (R00705, EC 1.2.1.18, 1.2.1.27). Catalysed by malonate-semialdehyde dehydrogenase (acetylating) / methylmalonate-semialdehyde dehydrogenase: RGQ30_31520.
3-Oxopropanoate <=> Acetyl-CoA. 3-Oxopropanoate + CoA + NADP+ <=> Acetyl-CoA + CO2 + NADPH + H+ (R00706, EC 1.2.1.18). Catalysed by malonate-semialdehyde dehydrogenase (acetylating) / methylmalonate-semialdehyde dehydrogenase: RGQ30_31520.
(S)-Malate <=> Pyruvate + CO2. (S)-Malate + NADP+ <=> Pyruvate + CO2 + NADPH + H+ (R00216, EC 1.1.1.40). Catalysed by malate dehydrogenase (oxaloacetate-decarboxylating)(NADP+): RGQ30_06790.
Thiosulfate <=> Sulfate. Thiosulfate + 5 H2O + 8 Ferricytochrome c <=> 2 Sulfate + 8 Ferrocytochrome c + 10 H+ (R10151). Catalysed by L-cysteine S-thiosulfotransferase: soxA (RGQ30_14120); L-cysteine S-thiosulfotransferase: RGQ30_14130; S-sulfosulfanyl-L-cysteine sulfohydrolase: soxB (RGQ30_14140); sulfane dehydrogenase subunit SoxC: soxC (RGQ30_14080); sulfur-oxidizing protein SoxY: RGQ30_09180, soxY (RGQ30_14100); sulfur-oxidizing protein SoxZ: soxZ (RGQ30_14110); S-disulfanyl-L-cysteine oxidoreductase SoxD: RGQ30_14090.
Hydrogen sulfide <=> Sulfur. Hydrogen sulfide + 2 Ferricytochrome c <=> Sulfur + 2 Ferrocytochrome c + 2 H+ (R09499, EC 1.8.2.3). Catalysed by sulfide dehydrogenase [flavocytochrome c] flavoprotein chain: RGQ30_09850; cytochrome subunit of sulfide dehydrogenase: RGQ30_09860.
Acetaldehyde <=> Acetate. Acetaldehyde + NADP+ + H2O <=> Acetate + NADPH + H+ (R00711, EC 1.2.1.-). Catalysed by aldehyde dehydrogenase: RGQ30_09160.
Glycolate <=> Glyoxylate. Glycolate + Oxygen <=> Glyoxylate + Hydrogen peroxide (R00475, EC 1.1.3.15). Catalysed by glycolate dehydrogenase FAD-linked subunit: RGQ30_05760; glycolate dehydrogenase FAD-binding subunit: glcE (RGQ30_05750); glycolate dehydrogenase iron-sulfur subunit: glcF (RGQ30_05740).
Glycolate <=> Glyoxylate. Glycolate + Acceptor <=> Glyoxylate + Reduced acceptor (R00476, EC 1.1.99.14). Catalysed by glycolate dehydrogenase FAD-linked subunit: RGQ30_05760; glycolate dehydrogenase FAD-binding subunit: glcE; glycolate dehydrogenase iron-sulfur subunit: glcF.
Glycolate <=> Glyoxylate. Glycolate + NAD+ <=> Glyoxylate + NADH + H+ (R00717, EC 1.1.1.29). Catalysed by glycerate dehydrogenase: RGQ30_26670.
(S)-Malate <=> Glyoxylate. (S)-Malate + CoA <=> Acetyl-CoA + H2O + Glyoxylate (R00472, EC 2.3.3.9). Catalysed by malate synthase: RGQ30_21410.
Pyruvate <=> Phosphoenolpyruvate. ATP + Pyruvate <=> ADP + Phosphoenolpyruvate (R00200, EC 2.7.1.40). Catalysed by pyruvate kinase: pyk (RGQ30_07290).
Pyruvate <=> Acetyl-CoA. Pyruvate + CoA + NAD+ <=> Acetyl-CoA + CO2 + NADH + H+ (R00209, EC 1.2.1.104). Catalysed by pyruvate dehydrogenase E1 component: aceE (RGQ30_13470); dihydrolipoyl dehydrogenase: lpdA_1 (RGQ30_13490), lpdA_2 (RGQ30_18640); pyruvate dehydrogenase E2 component (dihydrolipoyllysine-residue acetyltransferase): aceF (RGQ30_13480).

This pathway is Microbial metabolism in diverse environments - Limnobacter thiooxidans.
KEGG pathway lto01120
Class: Pathway map
